Pathway: Metabolic pathways - Escherichia marmotae (part 2 of 9)
KEGG pathway ema01100
Organism: Escherichia marmotae (Prokaryotes > Bacteria > Enterobacteria > Escherichia)
Derived from the reference map by orthology, which does not show that the pathway is active here.

Pentose phosphate pathway (Pentose phosphate cycle) (module M00004, complete in this genome)
3) 6-Phospho-D-gluconate <=> D-Ribulose 5-phosphate. 6-Phospho-D-gluconate + NADP+ <=> D-Ribulose 5-phosphate + CO2 + NADPH + H+ (R01528, EC 1.1.1.44). Catalysed by 6-phosphogluconate dehydrogenase: C1192_01750. Alternatively: 6-Phospho-D-gluconate + NAD+ <=> D-Ribulose 5-phosphate + CO2 + NADH + H+ (R10221, EC 1.1.1.343). Catalysed by 6-phosphogluconate dehydrogenase: C1192_01750.
4) D-Ribulose 5-phosphate <=> D-Xylulose 5-phosphate (R01529, EC 5.1.3.1). Catalysed by ribulose-phosphate 3-epimerase: C1192_14770.
5) From the product of step 3: D-Ribulose 5-phosphate <=> D-Ribose 5-phosphate. D-Ribose 5-phosphate <=> D-Ribulose 5-phosphate (R01056, EC 5.3.1.6). Catalysed by ribose 5-phosphate isomerase A: C1192_21045.
6) D-Ribose 5-phosphate + D-Xylulose 5-phosphate <=> Sedoheptulose 7-phosphate + D-Glyceraldehyde 3-phosphate. Sedoheptulose 7-phosphate + D-Glyceraldehyde 3-phosphate <=> D-Ribose 5-phosphate + D-Xylulose 5-phosphate (R01641, EC 2.2.1.1). Catalysed by transketolase: C1192_00395, C1192_00400, tkt (C1192_20890), tkt (C1192_23155).
7) Sedoheptulose 7-phosphate + D-Glyceraldehyde 3-phosphate <=> D-Erythrose 4-phosphate + D-Fructose 6-phosphate (R08575, EC 2.2.1.2). Catalysed by transaldolase: tal (C1192_12915), tal (C1192_23160).
8) D-Erythrose 4-phosphate + D-Xylulose 5-phosphate <=> D-Fructose 6-phosphate + D-Glyceraldehyde 3-phosphate. D-Fructose 6-phosphate + D-Glyceraldehyde 3-phosphate <=> D-Erythrose 4-phosphate + D-Xylulose 5-phosphate (R01067, EC 2.2.1.1). Catalysed by transketolase: C1192_00395, C1192_00400, tkt.
9) D-Fructose 6-phosphate <=> alpha-D-Glucose 6-phosphate. alpha-D-Glucose 6-phosphate <=> D-Fructose 6-phosphate (R13199, EC 5.3.1.9). Catalysed by glucose-6-phosphate isomerase: C1192_18450.
10) alpha-D-Glucose 6-phosphate <=> beta-D-Glucose 6-phosphate (R02739, EC 5.1.3.15, 5.3.1.9). Catalysed by glucose-6-phosphate 1-epimerase: C1192_03415; glucose-6-phosphate isomerase: C1192_18450.

Valine/isoleucine biosynthesis, pyruvate => valine / 2-oxobutanoate => isoleucine (module M00019, complete in this genome)
1) Pyruvate <=> (S)-2-Acetolactate. (S)-2-Acetolactate + CO2 <=> 2 Pyruvate (R00226, EC 2.2.1.6). Catalysed by acetolactate synthase I/II/III large subunit: C1192_12580, C1192_16725, ilvB (C1192_17140); acetolactate synthase I/III small subunit: C1192_12575, C1192_17145; acetolactate synthase II small subunit: C1192_16720.
2) (S)-2-Acetolactate <=> 3-Hydroxy-3-methyl-2-oxobutanoic acid (R05071, EC 1.1.1.86). Catalysed by ketol-acid reductoisomerase: C1192_16695.
3) 3-Hydroxy-3-methyl-2-oxobutanoic acid => (R)-2,3-Dihydroxy-3-methylbutanoate. (R)-2,3-Dihydroxy-3-methylbutanoate + NADP+ <=> 3-Hydroxy-3-methyl-2-oxobutanoic acid + NADPH + H+ (R04440, EC 1.1.1.86). Catalysed by ketol-acid reductoisomerase: C1192_16695.
- Alternative to steps 2-3: (S)-2-Acetolactate => (R)-2,3-Dihydroxy-3-methylbutanoate. (R)-2,3-Dihydroxy-3-methylbutanoate + NADP+ <=> (S)-2-Acetolactate + NADPH + H+ (R04439, EC 1.1.1.86). Catalysed by ketol-acid reductoisomerase: C1192_16695.
4) (R)-2,3-Dihydroxy-3-methylbutanoate <=> 3-Methyl-2-oxobutanoic acid. (R)-2,3-Dihydroxy-3-methylbutanoate <=> 3-Methyl-2-oxobutanoic acid + H2O (R04441, EC 4.2.1.9). Catalysed by dihydroxy-acid dehydratase: C1192_16710.
5) 3-Methyl-2-oxobutanoic acid <=> L-Valine. L-Valine + 2-Oxoglutarate <=> 3-Methyl-2-oxobutanoic acid + L-Glutamate (R01214, EC 2.6.1.42). Catalysed by branched-chain amino acid aminotransferase: C1192_16715.
6) New starting compound: 2-Oxobutanoate <=> (S)-2-Aceto-2-hydroxybutanoate. Pyruvate + 2-Oxobutanoate <=> (S)-2-Aceto-2-hydroxybutanoate + CO2 (R08648, EC 2.2.1.6). Catalysed by acetolactate synthase I/II/III large subunit: C1192_12580, C1192_16725, ilvB; acetolactate synthase I/III small subunit: C1192_12575, C1192_17145; acetolactate synthase II small subunit: C1192_16720.
7) (S)-2-Aceto-2-hydroxybutanoate <=> (R)-3-Hydroxy-3-methyl-2-oxopentanoate (R05069, EC 1.1.1.86). Catalysed by ketol-acid reductoisomerase: C1192_16695.
8) (R)-3-Hydroxy-3-methyl-2-oxopentanoate => (R)-2,3-Dihydroxy-3-methylpentanoate. (R)-2,3-Dihydroxy-3-methylpentanoate + NADP+ <=> (R)-3-Hydroxy-3-methyl-2-oxopentanoate + NADPH + H+ (R05068, EC 1.1.1.86). Catalysed by ketol-acid reductoisomerase: C1192_16695.
9) (R)-2,3-Dihydroxy-3-methylpentanoate <=> (S)-3-Methyl-2-oxopentanoic acid. (R)-2,3-Dihydroxy-3-methylpentanoate <=> (S)-3-Methyl-2-oxopentanoic acid + H2O (R05070, EC 4.2.1.9). Catalysed by dihydroxy-acid dehydratase: C1192_16710.
10) (S)-3-Methyl-2-oxopentanoic acid <=> L-Isoleucine. L-Isoleucine + 2-Oxoglutarate <=> (S)-3-Methyl-2-oxopentanoic acid + L-Glutamate (R02199, EC 2.6.1.42). Catalysed by branched-chain amino acid aminotransferase: C1192_16715.

Heme biosynthesis, plants and bacteria, glutamate => heme (module M00121, complete in this genome)
1) L-Glutamate <=> L-Glutamyl-tRNA(Glu). tRNA(Glu) + L-Glutamate + ATP <=> L-Glutamyl-tRNA(Glu) + Diphosphate + AMP (R05578, EC 6.1.1.17). Catalysed by glutamyl-tRNA synthetase: C1192_23460.
2) L-Glutamyl-tRNA(Glu) <=> (S)-4-Amino-5-oxopentanoate. L-Glutamyl-tRNA(Glu) + NADPH + H+ <=> (S)-4-Amino-5-oxopentanoate + tRNA(Glu) + NADP+ (R04109, EC 1.2.1.70). Catalysed by glutamyl-tRNA reductase: C1192_06075.
3) (S)-4-Amino-5-oxopentanoate <=> 5-Aminolevulinate. 5-Aminolevulinate <=> (S)-4-Amino-5-oxopentanoate (R02272, EC 5.4.3.8). Catalysed by glutamate-1-semialdehyde 2,1-aminomutase: hemL (C1192_12170).
4) 5-Aminolevulinate <=> Porphobilinogen. 2 5-Aminolevulinate <=> Porphobilinogen + 2 H2O (R00036, EC 4.2.1.24). Catalysed by porphobilinogen synthase: C1192_10815.
5) Porphobilinogen <=> Hydroxymethylbilane. 4 Porphobilinogen + H2O <=> Hydroxymethylbilane + 4 Ammonia (R00084, EC 2.5.1.61). Catalysed by hydroxymethylbilane synthase: C1192_16530.
6) Hydroxymethylbilane <=> Uroporphyrinogen III. Hydroxymethylbilane <=> Uroporphyrinogen III + H2O (R03165, EC 4.2.1.75). Catalysed by uroporphyrinogen-III synthase: C1192_16535.
7) Uroporphyrinogen III <=> Coproporphyrinogen III. Uroporphyrinogen III <=> Coproporphyrinogen III + 4 CO2 (R03197, EC 4.1.1.37). Catalysed by uroporphyrinogen decarboxylase: C1192_18265.
8) Coproporphyrinogen III <=> Protoporphyrinogen IX. Coproporphyrinogen III + Oxygen <=> Protoporphyrinogen IX + 2 CO2 + 2 H2O (R03220, EC 1.3.3.3). Catalysed by coproporphyrinogen III oxidase: C1192_23255. Alternatively: Coproporphyrinogen III + 2 S-Adenosyl-L-methionine <=> Protoporphyrinogen IX + 2 CO2 + 2 L-Methionine + 2 5'-Deoxyadenosine (R06895, EC 1.3.98.3). Catalysed by oxygen-independent coproporphyrinogen III oxidase: C1192_16130, hemN (C1192_16175).
9) Protoporphyrinogen IX <=> Protoporphyrin. Protoporphyrinogen IX + 3 Quinone <=> Protoporphyrin + 3 Hydroquinone (R09489, EC 1.3.5.3). Catalysed by menaquinone-dependent protoporphyrinogen oxidase: C1192_16265.
10) Protoporphyrin <=> Heme. Protoporphyrin + Fe2+ <=> Heme + 2 H+ (R00310, EC 4.98.1.1). Catalysed by protoporphyrin/coproporphyrin ferrochelatase: C1192_10240.

Histidine biosynthesis, PRPP => histidine (module M00026, complete in this genome)
1) 5-Phospho-alpha-D-ribose 1-diphosphate <=> 1-(5-Phospho-D-ribosyl)-ATP. 1-(5-Phospho-D-ribosyl)-ATP + Diphosphate <=> ATP + 5-Phospho-alpha-D-ribose 1-diphosphate (R01071, EC 2.4.2.17). Catalysed by ATP phosphoribosyltransferase: C1192_01800.
2) 1-(5-Phospho-D-ribosyl)-ATP <=> Phosphoribosyl-AMP. 1-(5-Phospho-D-ribosyl)-ATP + H2O <=> Phosphoribosyl-AMP + Diphosphate (R04035, EC 3.6.1.31). Catalysed by phosphoribosyl-AMP cyclohydrolase / phosphoribosyl-ATP pyrophosphohydrolase: C1192_01765.
3) Phosphoribosyl-AMP <=> 5-(5-Phospho-D-ribosylaminoformimino)-1-(5-phosphoribosyl)-imidazole-4-carboxamide. Phosphoribosyl-AMP + H2O <=> 5-(5-Phospho-D-ribosylaminoformimino)-1-(5-phosphoribosyl)-imidazole-4-carboxamide (R04037, EC 3.5.4.19). Catalysed by phosphoribosyl-AMP cyclohydrolase / phosphoribosyl-ATP pyrophosphohydrolase: C1192_01765.
4) 5-(5-Phospho-D-ribosylaminoformimino)-1-(5-phosphoribosyl)-imidazole-4-carboxamide <=> N-(5'-Phospho-D-1'-ribulosylformimino)-5-amino-1-(5''-phospho-D-ribosyl)-4-imidazolecarboxamide (R04640, EC 5.3.1.16). Catalysed by phosphoribosylformimino-5-aminoimidazole carboxamide ribotide isomerase: hisA (C1192_01775).
5) N-(5'-Phospho-D-1'-ribulosylformimino)-5-amino-1-(5''-phospho-D-ribosyl)-4-imidazolecarboxamide <=> D-erythro-1-(Imidazol-4-yl)glycerol 3-phosphate. N-(5'-Phospho-D-1'-ribulosylformimino)-5-amino-1-(5''-phospho-D-ribosyl)-4-imidazolecarboxamide + L-Glutamine <=> D-erythro-1-(Imidazol-4-yl)glycerol 3-phosphate + 1-(5'-Phosphoribosyl)-5-amino-4-imidazolecarboxamide + L-Glutamate (R04558, EC 4.3.2.10). Catalysed by imidazole glycerol-phosphate synthase subunit HisF: hisF (C1192_01770); imidazole glycerol-phosphate synthase subunit HisH: hisH (C1192_01780).
6) D-erythro-1-(Imidazol-4-yl)glycerol 3-phosphate <=> 3-(Imidazol-4-yl)-2-oxopropyl phosphate. D-erythro-1-(Imidazol-4-yl)glycerol 3-phosphate <=> 3-(Imidazol-4-yl)-2-oxopropyl phosphate + H2O (R03457, EC 4.2.1.19). Catalysed by imidazoleglycerol-phosphate dehydratase / histidinol-phosphatase: C1192_01785.
7) 3-(Imidazol-4-yl)-2-oxopropyl phosphate <=> L-Histidinol phosphate. L-Histidinol phosphate + 2-Oxoglutarate <=> 3-(Imidazol-4-yl)-2-oxopropyl phosphate + L-Glutamate (R03243, EC 2.6.1.9). Catalysed by histidinol-phosphate aminotransferase: C1192_01790.
8) L-Histidinol phosphate <=> L-Histidinol. L-Histidinol phosphate + H2O <=> L-Histidinol + Orthophosphate (R03013, EC 3.1.3.15). Catalysed by imidazoleglycerol-phosphate dehydratase / histidinol-phosphatase: C1192_01785.
9) L-Histidinol <=> L-Histidinal. L-Histidinol + NAD+ <=> L-Histidinal + NADH + H+ (R03012, EC 1.1.1.23). Catalysed by histidinol dehydrogenase: hisD (C1192_01795).
10) L-Histidinal <=> L-Histidine. L-Histidinal + H2O + NAD+ <=> L-Histidine + NADH + H+ (R01163, EC 1.1.1.23). Catalysed by histidinol dehydrogenase: hisD.

Glycolysis (Embden-Meyerhof pathway), glucose => pyruvate (module M00001, complete in this genome)
1) alpha-D-Glucose <=> alpha-D-Glucose 6-phosphate. ATP + alpha-D-Glucose <=> ADP + alpha-D-Glucose 6-phosphate (R01786, EC 2.7.1.2). Catalysed by glucokinase: C1192_23510.
2) alpha-D-Glucose 6-phosphate <=> D-Fructose 6-phosphate. Reaction R13199 (C1192_18450), as in step 9 of module M00004.
3) D-Fructose 6-phosphate <=> D-Fructose 1,6-bisphosphate. ATP + D-Fructose 6-phosphate <=> ADP + D-Fructose 1,6-bisphosphate (R00756, EC 2.7.1.11). Catalysed by 6-phosphofructokinase 1: pfkA (C1192_17785); 6-phosphofructokinase 2: C1192_03675.
4) D-Fructose 1,6-bisphosphate <=> Glycerone phosphate + D-Glyceraldehyde 3-phosphate (R01068, EC 4.1.2.13). Catalysed by fructose-bisphosphate aldolase, class II: C1192_20985; fructose-bisphosphate aldolase, class I: C1192_01480.
5) Glycerone phosphate <=> D-Glyceraldehyde 3-phosphate. D-Glyceraldehyde 3-phosphate <=> Glycerone phosphate (R01015, EC 5.3.1.1). Catalysed by triosephosphate isomerase (TIM): C1192_17800.
6) D-Glyceraldehyde 3-phosphate <=> 3-Phospho-D-glyceroyl phosphate. D-Glyceraldehyde 3-phosphate + Orthophosphate + NAD+ <=> 3-Phospho-D-glyceroyl phosphate + NADH + H+ (R01061, EC 1.2.1.12). Catalysed by glyceraldehyde 3-phosphate dehydrogenase (phosphorylating): C1192_03420.
7) 3-Phospho-D-glyceroyl phosphate <=> 3-Phospho-D-glycerate. ATP + 3-Phospho-D-glycerate <=> ADP + 3-Phospho-D-glyceroyl phosphate (R01512, EC 2.7.2.3). Catalysed by phosphoglycerate kinase: C1192_20980.
8) 3-Phospho-D-glycerate <=> 2-Phospho-D-glycerate. 2-Phospho-D-glycerate <=> 3-Phospho-D-glycerate (R01518, EC 5.4.2.11, 5.4.2.12). Catalysed by 2,3-bisphosphoglycerate-dependent phosphoglycerate mutase: C1192_08560; 2,3-bisphosphoglycerate-independent phosphoglycerate mutase: C1192_17565; 2,3-bisphosphoglycerate-dependent phosphoglycerate mutase: C1192_12995.
9) 2-Phospho-D-glycerate <=> Phosphoenolpyruvate. 2-Phospho-D-glycerate <=> Phosphoenolpyruvate + H2O (R00658, EC 4.2.1.11). Catalysed by enolase 1/2/3: C1192_21750.
10) Phosphoenolpyruvate <=> Pyruvate. ATP + Pyruvate <=> ADP + Phosphoenolpyruvate (R00200, EC 2.7.1.40). Catalysed by pyruvate kinase: C1192_03875, pyk (C1192_06355).

Lysine biosynthesis, succinyl-DAP pathway, aspartate => lysine (module M00016, complete in this genome)
1) L-Aspartate <=> 4-Phospho-L-aspartate. ATP + L-Aspartate <=> ADP + 4-Phospho-L-aspartate (R00480, EC 2.7.2.4). Catalysed by aspartate kinase: C1192_18445; bifunctional aspartokinase / homoserine dehydrogenase 1: C1192_12945; bifunctional aspartokinase / homoserine dehydrogenase 2: metL (C1192_17940).
2) 4-Phospho-L-aspartate <=> L-Aspartate 4-semialdehyde. L-Aspartate 4-semialdehyde + Orthophosphate + NADP+ <=> 4-Phospho-L-aspartate + NADPH + H+ (R02291, EC 1.2.1.11). Catalysed by aspartate-semialdehyde dehydrogenase: asd (C1192_15090).
3) L-Aspartate 4-semialdehyde <=> (2S,4S)-4-Hydroxy-2,3,4,5-tetrahydrodipicolinate. L-Aspartate 4-semialdehyde + Pyruvate <=> (2S,4S)-4-Hydroxy-2,3,4,5-tetrahydrodipicolinate + H2O (R10147, EC 4.3.3.7). Catalysed by 4-hydroxy-tetrahydrodipicolinate synthase: dapA (C1192_15230), C1192_23070.
4) (2S,4S)-4-Hydroxy-2,3,4,5-tetrahydrodipicolinate <=> 2,3,4,5-Tetrahydrodipicolinate. 2,3,4,5-Tetrahydrodipicolinate + NAD+ + H2O <=> (2S,4S)-4-Hydroxy-2,3,4,5-tetrahydrodipicolinate + NADH + H+ (R04198, EC 1.17.1.8). Catalysed by 4-hydroxy-tetrahydrodipicolinate reductase: C1192_12825. Alternatively: 2,3,4,5-Tetrahydrodipicolinate + NADP+ + H2O <=> (2S,4S)-4-Hydroxy-2,3,4,5-tetrahydrodipicolinate + NADPH + H+ (R04199, EC 1.17.1.8). Catalysed by 4-hydroxy-tetrahydrodipicolinate reductase: C1192_12825.
5) 2,3,4,5-Tetrahydrodipicolinate <=> N-Succinyl-2-L-amino-6-oxoheptanedioate. Succinyl-CoA + 2,3,4,5-Tetrahydrodipicolinate + H2O <=> CoA + N-Succinyl-2-L-amino-6-oxoheptanedioate (R04365, EC 2.3.1.117). Catalysed by 2,3,4,5-tetrahydropyridine-2,6-dicarboxylate N-succinyltransferase: dapD (C1192_12105).
6) N-Succinyl-2-L-amino-6-oxoheptanedioate <=> N-Succinyl-LL-2,6-diaminoheptanedioate. N-Succinyl-LL-2,6-diaminoheptanedioate + 2-Oxoglutarate <=> N-Succinyl-2-L-amino-6-oxoheptanedioate + L-Glutamate (R04475, EC 2.6.1.17). Catalysed by acetylornithine/N-succinyldiaminopimelate aminotransferase: C1192_14655.
7) N-Succinyl-LL-2,6-diaminoheptanedioate <=> LL-2,6-Diaminoheptanedioate. N-Succinyl-LL-2,6-diaminoheptanedioate + H2O <=> Succinate + LL-2,6-Diaminoheptanedioate (R02734, EC 3.5.1.18). Catalysed by succinyl-diaminopimelate desuccinylase: C1192_23105.
8) LL-2,6-Diaminoheptanedioate <=> meso-2,6-Diaminoheptanedioate (R02735, EC 5.1.1.7). Catalysed by diaminopimelate epimerase: C1192_16495.
9) meso-2,6-Diaminoheptanedioate <=> L-Lysine. meso-2,6-Diaminoheptanedioate <=> L-Lysine + CO2 (R00451, EC 4.1.1.20). Catalysed by diaminopimelate decarboxylase: C1192_21375.

Methionine biosynthesis, aspartate => homoserine => methionine (module M00017, complete in this genome)
1) L-Aspartate <=> 4-Phospho-L-aspartate. Reaction R00480 (C1192_18445, C1192_12945, metL), as in step 1 of module M00016.
2) 4-Phospho-L-aspartate <=> L-Aspartate 4-semialdehyde. Reaction R02291 (asd), as in step 2 of module M00016.
3) L-Aspartate 4-semialdehyde <=> L-Homoserine. L-Homoserine + NAD+ <=> L-Aspartate 4-semialdehyde + NADH + H+ (R01773, EC 1.1.1.3). Catalysed by bifunctional aspartokinase / homoserine dehydrogenase 1: C1192_12945; bifunctional aspartokinase / homoserine dehydrogenase 2: metL. Alternatively: L-Homoserine + NADP+ <=> L-Aspartate 4-semialdehyde + NADPH + H+ (R01775, EC 1.1.1.3). Catalysed by bifunctional aspartokinase / homoserine dehydrogenase 1: C1192_12945; bifunctional aspartokinase / homoserine dehydrogenase 2: metL.
4) L-Homoserine <=> O-Succinyl-L-homoserine. Succinyl-CoA + L-Homoserine <=> CoA + O-Succinyl-L-homoserine (R01777, EC 2.3.1.46). Catalysed by homoserine O-succinyltransferase/O-acetyltransferase: C1192_18350.
5) O-Succinyl-L-homoserine <=> L-Cystathionine. O-Succinyl-L-homoserine + L-Cysteine <=> L-Cystathionine + Succinate (R03260, EC 2.5.1.48). Catalysed by cystathionine gamma-synthase: C1192_17935.
6) From the product of step 3: L-Homoserine <=> O-Phospho-L-homoserine. ATP + L-Homoserine <=> ADP + O-Phospho-L-homoserine (R01771, EC 2.7.1.39). Catalysed by homoserine kinase: C1192_12940.
7) O-Phospho-L-homoserine <=> L-Cystathionine. Reaction R13363. No gene is listed for this step.
8) L-Cystathionine <=> L-Homocysteine. L-Cystathionine + H2O <=> L-Homocysteine + Ammonia + Pyruvate (R01286, EC 4.4.1.13). Catalysed by cysteine-S-conjugate beta-lyase: C1192_20470; cysteine-S-conjugate beta-lyase: C1192_04145.
9) L-Homocysteine <=> L-Methionine. 5-Methyltetrahydrofolate + L-Homocysteine <=> Tetrahydrofolate + L-Methionine (R00946, EC 2.1.1.13). Catalysed by 5-methyltetrahydrofolate--homocysteine methyltransferase: C1192_18375. Alternatively: 5-Methyltetrahydropteroyltri-L-glutamate + L-Homocysteine <=> Tetrahydropteroyltri-L-glutamate + L-Methionine (R04405, EC 2.1.1.14). Catalysed by 5-methyltetrahydropteroyltriglutamate--homocysteine methyltransferase: C1192_16400.

Pimeloyl-ACP biosynthesis, BioC-BioH pathway, malonyl-ACP => pimeloyl-ACP (module M00572, complete in this genome)
1) Malonyl-[acyl-carrier protein] <=> Malonyl-[acp] methyl ester. S-Adenosyl-L-methionine + Malonyl-[acyl-carrier protein] <=> S-Adenosyl-L-homocysteine + Malonyl-[acp] methyl ester (R09543, EC 2.1.1.197). Catalysed by malonyl-CoA O-methyltransferase: C1192_08440.
2) Malonyl-[acp] methyl ester <=> 3-Ketoglutaryl-[acp] methyl ester. Malonyl-[acp] methyl ester + Malonyl-[acyl-carrier protein] <=> 3-Ketoglutaryl-[acp] methyl ester + CO2 + Acyl-carrier protein (R10115, EC 2.3.1.179, 2.3.1.41). Catalysed by 3-oxoacyl-[acyl-carrier-protein] synthase I: C1192_00125; 3-oxoacyl-[acyl-carrier-protein] synthase II: C1192_06790.
3) 3-Ketoglutaryl-[acp] methyl ester <=> 3-Hydroxyglutaryl-[acp] methyl ester. 3-Ketoglutaryl-[acp] methyl ester + NADPH + H+ <=> 3-Hydroxyglutaryl-[acp] methyl ester + NADP+ (R10116, EC 1.1.1.100). Catalysed by 3-oxoacyl-[acyl-carrier protein] reductase: C1192_06800.
4) 3-Hydroxyglutaryl-[acp] methyl ester <=> Enoylglutaryl-[acp] methyl ester. 3-Hydroxyglutaryl-[acp] methyl ester <=> Enoylglutaryl-[acp] methyl ester + H2O (R10117, EC 4.2.1.59). Catalysed by 3-hydroxyacyl-[acyl-carrier-protein] dehydratase: fabZ.
5) Enoylglutaryl-[acp] methyl ester <=> Glutaryl-[acp] methyl ester. Enoylglutaryl-[acp] methyl ester + NADPH + H+ <=> Glutaryl-[acp] methyl ester + NADP+ (R10118, EC 1.3.1.10). Catalysed by enoyl-[acyl-carrier protein] reductase I: C1192_05605.
6) Glutaryl-[acp] methyl ester <=> 3-Ketopimeloyl-[acp] methyl ester. Glutaryl-[acp] methyl ester + Malonyl-[acyl-carrier protein] <=> 3-Ketopimeloyl-[acp] methyl ester + CO2 + Acyl-carrier protein (R10119, EC 2.3.1.179, 2.3.1.41). Catalysed by 3-oxoacyl-[acyl-carrier-protein] synthase I: C1192_00125; 3-oxoacyl-[acyl-carrier-protein] synthase II: C1192_06790.
7) 3-Ketopimeloyl-[acp] methyl ester <=> 3-Hydroxypimeloyl-[acp] methyl ester. 3-Ketopimeloyl-[acp] methyl ester + NADPH + H+ <=> 3-Hydroxypimeloyl-[acp] methyl ester + NADP+ (R10120, EC 1.1.1.100). Catalysed by 3-oxoacyl-[acyl-carrier protein] reductase: C1192_06800.
8) 3-Hydroxypimeloyl-[acp] methyl ester <=> Enoylpimeloyl-[acp] methyl ester. 3-Hydroxypimeloyl-[acp] methyl ester <=> Enoylpimeloyl-[acp] methyl ester + H2O (R10121, EC 4.2.1.59). Catalysed by 3-hydroxyacyl-[acyl-carrier-protein] dehydratase: fabZ.
9) Enoylpimeloyl-[acp] methyl ester <=> Pimeloyl-[acyl-carrier protein] methyl ester. Enoylpimeloyl-[acp] methyl ester + NADPH + H+ <=> Pimeloyl-[acyl-carrier protein] methyl ester + NADP+ (R10122, EC 1.3.1.10). Catalysed by enoyl-[acyl-carrier protein] reductase I: C1192_05605.
10) Pimeloyl-[acyl-carrier protein] methyl ester <=> Pimeloyl-[acyl-carrier protein]. Pimeloyl-[acyl-carrier protein] methyl ester + H2O <=> Pimeloyl-[acyl-carrier protein] + Methanol (R09725, EC 3.1.1.85). Catalysed by pimeloyl-[acyl-carrier protein] methyl ester esterase: C1192_14930.

Riboflavin biosynthesis, plants and bacteria, GTP => riboflavin/FMN/FAD (module M00125, complete in this genome)
1) GTP <=> 2,5-Diamino-6-(5-phospho-D-ribosylamino)pyrimidin-4(3H)-one. GTP + 4 H2O <=> Formate + 2,5-Diamino-6-(5-phospho-D-ribosylamino)pyrimidin-4(3H)-one + 2 Orthophosphate (R00425, EC 3.5.4.25). Catalysed by GTP cyclohydrolase II: ribA (C1192_05670).
2) 2,5-Diamino-6-(5-phospho-D-ribosylamino)pyrimidin-4(3H)-one <=> 5-Amino-6-(5'-phosphoribosylamino)uracil. 2,5-Diamino-6-(5-phospho-D-ribosylamino)pyrimidin-4(3H)-one + H2O <=> 5-Amino-6-(5'-phosphoribosylamino)uracil + Ammonia (R03459, EC 3.5.4.26). Catalysed by diaminohydroxyphosphoribosylaminopyrimidine deaminase / 5-amino-6-(5-phosphoribosylamino)uracil reductase: C1192_10590.
3) 5-Amino-6-(5'-phosphoribosylamino)uracil <=> 5-Amino-6-(5'-phospho-D-ribitylamino)uracil. 5-Amino-6-(5'-phospho-D-ribitylamino)uracil + NADP+ <=> 5-Amino-6-(5'-phosphoribosylamino)uracil + NADPH + H+ (R03458, EC 1.1.1.193). Catalysed by diaminohydroxyphosphoribosylaminopyrimidine deaminase / 5-amino-6-(5-phosphoribosylamino)uracil reductase: C1192_10590.
4) 5-Amino-6-(5'-phospho-D-ribitylamino)uracil <=> 5-Amino-6-(1-D-ribitylamino)uracil. 5-Amino-6-(5'-phospho-D-ribitylamino)uracil + H2O <=> 5-Amino-6-(1-D-ribitylamino)uracil + Orthophosphate (R07280, EC 3.1.3.104). Catalysed by FMN hydrolase / 5-amino-6-(5-phospho-D-ribitylamino)uracil phosphatase: C1192_08075; FMN hydrolase / 5-amino-6-(5-phospho-D-ribitylamino)uracil phosphatase: C1192_16480.
5) New starting compound: D-Ribulose 5-phosphate <=> L-3,4-Dihydroxybutan-2-one 4-phosphate. D-Ribulose 5-phosphate <=> L-3,4-Dihydroxybutan-2-one 4-phosphate + Formate (R07281, EC 4.1.99.12). Catalysed by 3,4-dihydroxy 2-butanone 4-phosphate synthase: ribB (C1192_20275).
6) 5-Amino-6-(1-D-ribitylamino)uracil + L-3,4-Dihydroxybutan-2-one 4-phosphate <=> 6,7-Dimethyl-8-(D-ribityl)lumazine. 5-Amino-6-(1-D-ribitylamino)uracil + L-3,4-Dihydroxybutan-2-one 4-phosphate <=> 6,7-Dimethyl-8-(D-ribityl)lumazine + 2 H2O + Orthophosphate (R04457, EC 2.5.1.78). Catalysed by 6,7-dimethyl-8-ribityllumazine synthase: C1192_10585.
7) 6,7-Dimethyl-8-(D-ribityl)lumazine <=> Riboflavin. 2 6,7-Dimethyl-8-(D-ribityl)lumazine <=> Riboflavin + 5-Amino-6-(1-D-ribitylamino)uracil (R00066, EC 2.5.1.9). Catalysed by riboflavin synthase: C1192_03920.
8) Riboflavin <=> FMN. ATP + Riboflavin <=> ADP + FMN (R00549, EC 2.7.1.26). Catalysed by riboflavin kinase / FMN adenylyltransferase: C1192_12855.
9) FMN <=> FAD. ATP + FMN <=> Diphosphate + FAD (R00161, EC 2.7.7.2). Catalysed by riboflavin kinase / FMN adenylyltransferase: C1192_12855.

KDO2-lipid A biosynthesis, Raetz pathway, LpxL-LpxM type (module M00060, complete in this genome)
1) UDP-N-acetyl-alpha-D-glucosamine <=> UDP-3-O-(3-hydroxytetradecanoyl)-N-acetylglucosamine. (3R)-3-Hydroxytetradecanoyl-[acyl-carrier protein] + UDP-N-acetyl-alpha-D-glucosamine <=> Acyl-carrier protein + UDP-3-O-(3-hydroxytetradecanoyl)-N-acetylglucosamine (R04567, EC 2.3.1.129). Catalysed by UDP-N-acetylglucosamine acyltransferase: C1192_12020.
2) UDP-3-O-(3-hydroxytetradecanoyl)-N-acetylglucosamine <=> UDP-3-O-(3-hydroxytetradecanoyl)-D-glucosamine. UDP-3-O-(3-hydroxytetradecanoyl)-N-acetylglucosamine + H2O <=> UDP-3-O-(3-hydroxytetradecanoyl)-D-glucosamine + Acetate (R04587, EC 3.5.1.108). Catalysed by UDP-3-O-[3-hydroxymyristoyl] N-acetylglucosamine deacetylase: lpxC (C1192_12490).
3) UDP-3-O-(3-hydroxytetradecanoyl)-D-glucosamine <=> UDP-2,3-bis(3-hydroxytetradecanoyl)glucosamine. UDP-3-O-(3-hydroxytetradecanoyl)-D-glucosamine + (3R)-3-Hydroxytetradecanoyl-[acyl-carrier protein] <=> UDP-2,3-bis(3-hydroxytetradecanoyl)glucosamine + Acyl-carrier protein (R04550, EC 2.3.1.191). Catalysed by UDP-3-O-[3-hydroxymyristoyl] glucosamine N-acyltransferase: lpxD (C1192_12030).
4) UDP-2,3-bis(3-hydroxytetradecanoyl)glucosamine <=> Lipid X. UDP-2,3-bis(3-hydroxytetradecanoyl)glucosamine + H2O <=> UMP + Lipid X (R04549, EC 3.6.1.54). Catalysed by UDP-2,3-diacylglucosamine hydrolase: lpxH (C1192_09940).
5) UDP-2,3-bis(3-hydroxytetradecanoyl)glucosamine + Lipid X <=> Lipid A disaccharide. UDP-2,3-bis(3-hydroxytetradecanoyl)glucosamine + Lipid X <=> UDP + Lipid A disaccharide (R04606, EC 2.4.1.182). Catalysed by lipid-A-disaccharide synthase: C1192_12015.
6) Lipid A disaccharide <=> 2,3,2'3'-Tetrakis(3-hydroxytetradecanoyl)-D-glucosaminyl-1,6-beta-D-glucosamine 1,4'-bisphosphate. ATP + Lipid A disaccharide <=> ADP + 2,3,2'3'-Tetrakis(3-hydroxytetradecanoyl)-D-glucosaminyl-1,6-beta-D-glucosamine 1,4'-bisphosphate (R04657, EC 2.7.1.130). Catalysed by tetraacyldisaccharide 4'-kinase: C1192_07640.
7) 2,3,2'3'-Tetrakis(3-hydroxytetradecanoyl)-D-glucosaminyl-1,6-beta-D-glucosamine 1,4'-bisphosphate <=> 3-Deoxy-D-manno-octulosonyl-lipid IV(A). 2,3,2'3'-Tetrakis(3-hydroxytetradecanoyl)-D-glucosaminyl-1,6-beta-D-glucosamine 1,4'-bisphosphate + CMP-3-deoxy-D-manno-octulosonate <=> 3-Deoxy-D-manno-octulosonyl-lipid IV(A) + CMP (R04658, EC 2.4.99.12). Catalysed by 3-deoxy-D-manno-octulosonic-acid transferase: C1192_17465.
8) 3-Deoxy-D-manno-octulosonyl-lipid IV(A) <=> KDO2-lipid IVA. 3-Deoxy-D-manno-octulosonyl-lipid IV(A) + CMP-3-deoxy-D-manno-octulosonate <=> KDO2-lipid IVA + CMP (R05074, EC 2.4.99.13). Catalysed by 3-deoxy-D-manno-octulosonic-acid transferase: C1192_17465.
9) KDO2-lipid IVA <=> Lauroyl-KDO2-lipid IV(A). Reaction R05146. No gene is listed for this step.
10) Lauroyl-KDO2-lipid IV(A) <=> KDO2-lipid A. Tetradecanoyl-[acp] + Lauroyl-KDO2-lipid IV(A) <=> KDO2-lipid A + Acyl-carrier protein (R05075, EC 2.3.1.243). Catalysed by lauroyl-Kdo2-lipid IVA myristoyltransferase: msbB (C1192_06365).

Menaquinone biosynthesis, chorismate (+ polyprenyl-PP) => menaquinol (module M00116, complete in this genome)
1) Chorismate <=> Isochorismate (R01717, EC 5.4.4.2). Catalysed by isochorismate synthase: C1192_09745; menaquinone-specific isochorismate synthase: C1192_00555.
2) Isochorismate <=> 2-Succinyl-5-enolpyruvyl-6-hydroxy-3-cyclohexene-1-carboxylate. Isochorismate + 2-Oxoglutarate <=> 2-Succinyl-5-enolpyruvyl-6-hydroxy-3-cyclohexene-1-carboxylate + CO2 (R08165, EC 2.2.1.9). Catalysed by 2-succinyl-5-enolpyruvyl-6-hydroxy-3-cyclohexene-1-carboxylate synthase: C1192_00560.
3) 2-Succinyl-5-enolpyruvyl-6-hydroxy-3-cyclohexene-1-carboxylate <=> (1R,6R)-6-Hydroxy-2-succinylcyclohexa-2,4-diene-1-carboxylate. 2-Succinyl-5-enolpyruvyl-6-hydroxy-3-cyclohexene-1-carboxylate <=> (1R,6R)-6-Hydroxy-2-succinylcyclohexa-2,4-diene-1-carboxylate + Pyruvate (R08166, EC 4.2.99.20). Catalysed by 2-succinyl-6-hydroxy-2,4-cyclohexadiene-1-carboxylate synthase: C1192_00565.
4) (1R,6R)-6-Hydroxy-2-succinylcyclohexa-2,4-diene-1-carboxylate <=> 2-Succinylbenzoate. 2-Succinylbenzoate + H2O <=> (1R,6R)-6-Hydroxy-2-succinylcyclohexa-2,4-diene-1-carboxylate (R04031, EC 4.2.1.113). Catalysed by o-succinylbenzoate synthase: C1192_00575.
5) 2-Succinylbenzoate <=> 2-Succinylbenzoyl-CoA. ATP + 2-Succinylbenzoate + CoA <=> AMP + Diphosphate + 2-Succinylbenzoyl-CoA (R04030, EC 6.2.1.26). Catalysed by o-succinylbenzoate---CoA ligase: C1192_00580.
6) 2-Succinylbenzoyl-CoA <=> 1,4-Dihydroxy-2-naphthoyl-CoA. 2-Succinylbenzoyl-CoA <=> 1,4-Dihydroxy-2-naphthoyl-CoA + H2O (R07263, EC 4.1.3.36). Catalysed by naphthoate synthase: C1192_00570.
7) 1,4-Dihydroxy-2-naphthoyl-CoA <=> 1,4-Dihydroxy-2-naphthoate. 1,4-Dihydroxy-2-naphthoyl-CoA + H2O <=> 1,4-Dihydroxy-2-naphthoate + CoA (R07262, EC 3.1.2.28). Catalysed by 1,4-dihydroxy-2-naphthoyl-CoA hydrolase: C1192_03820.
8) 1,4-Dihydroxy-2-naphthoate + all-trans-Polyprenyl diphosphate <=> Demethylmenaquinol. all-trans-Polyprenyl diphosphate + 1,4-Dihydroxy-2-naphthoate <=> Demethylmenaquinol + Diphosphate + CO2 (R10757, EC 2.5.1.74). Catalysed by 1,4-dihydroxy-2-naphthoate polyprenyltransferase: C1192_17865.
9) Demethylmenaquinol <=> Menaquinol. Demethylmenaquinol + S-Adenosyl-L-methionine <=> Menaquinol + S-Adenosyl-L-homocysteine (R09736, EC 2.1.1.163). Catalysed by demethylmenaquinone methyltransferase / 2-methoxy-6-polyprenyl-1,4-benzoquinol methylase: C1192_16340.

Ubiquinone biosynthesis, prokaryotes, chorismate (+ polyprenyl-PP) => ubiquinol (module M00117, complete in this genome)
1) Chorismate <=> 4-Hydroxybenzoate. 4-Hydroxybenzoate + Pyruvate <=> Chorismate (R01302, EC 4.1.3.40). Catalysed by chorismate lyase: C1192_18520.
2) 4-Hydroxybenzoate + all-trans-Polyprenyl diphosphate <=> 4-Hydroxy-3-polyprenylbenzoate. all-trans-Polyprenyl diphosphate + 4-Hydroxybenzoate <=> 4-Hydroxy-3-polyprenylbenzoate + Diphosphate (R05000, EC 2.5.1.39). Catalysed by 4-hydroxybenzoate polyprenyltransferase: ubiA (C1192_18525).
3) 4-Hydroxy-3-polyprenylbenzoate <=> 2-Polyprenylphenol. 2-Polyprenylphenol + CO2 <=> 4-Hydroxy-3-polyprenylbenzoate (R04985, EC 4.1.1.98). Catalysed by 4-hydroxy-3-polyprenylbenzoate decarboxylase: C1192_16300; flavin prenyltransferase: C1192_00310.
4) 2-Polyprenylphenol <=> 2-Polyprenyl-6-hydroxyphenol. 2-Polyprenylphenol + NADPH + H+ + Oxygen <=> 2-Polyprenyl-6-hydroxyphenol + NADP+ + H2O (R08768, EC 1.14.13.240). Catalysed by 2-polyprenylphenol 6-hydroxylase: C1192_21090.
5) 2-Polyprenyl-6-hydroxyphenol <=> 2-Polyprenyl-6-methoxyphenol. 2-Polyprenyl-6-hydroxyphenol + S-Adenosyl-L-methionine <=> 2-Polyprenyl-6-methoxyphenol + S-Adenosyl-L-homocysteine (R08769, EC 2.1.1.222). Catalysed by 2-polyprenyl-6-hydroxyphenyl methylase / 3-demethylubiquinone-9 3-methyltransferase: C1192_00735.
6) 2-Polyprenyl-6-methoxyphenol <=> 2-Methoxy-6-all-trans-polyprenyl-1,4-benzoquinol. 2-Polyprenyl-6-methoxyphenol + Oxygen <=> 2-Methoxy-6-all-trans-polyprenyl-1,4-benzoquinol + H2O (R12658, EC 1.14.13.-). Catalysed by 2-octaprenyl-6-methoxyphenol hydroxylase: C1192_21085.
7) 2-Methoxy-6-all-trans-polyprenyl-1,4-benzoquinol <=> 5-Methoxy-2-methyl-3-(all-trans-polyprenyl)benzene-1,4-diol. S-Adenosyl-L-methionine + 2-Methoxy-6-all-trans-polyprenyl-1,4-benzoquinol <=> S-Adenosyl-L-homocysteine + 5-Methoxy-2-methyl-3-(all-trans-polyprenyl)benzene-1,4-diol (R09737, EC 2.1.1.201). Catalysed by demethylmenaquinone methyltransferase / 2-methoxy-6-polyprenyl-1,4-benzoquinol methylase: C1192_16340.
